Organism: Homo sapiens
Category: Metabolite Pathway / Metabolic

Summary:
A triglyceride (TG, triacylglycerol, TAG, or triacylglyceride) is an ester derived from glycerol and three fatty acids. Triglycerides are the main constituents of body fat in humans and other animals, as well as vegetable fat. They are also present in the blood to enable the bidirectional transference of adipose fat and blood glucose from the liver, and are a major component of human skin oils. (Wikipedia) De novo biosynthesis of triglycerides is also known as the phosphatidic acid pathway, and it is mainly associated with the liver and adipose tissue. All membrane-localized enzymes are coloured dark green in the image. First, dihydroxyacetone phosphate (or glycerone phosphate) from glycolysis is used by the cytosolic enzyme glycerol-3-phosphate dehydrogenase [NAD(+)] to synthesize sn-glycerol 3-phosphate. Second, the mitochondrial outer membrane enzyme glycerol-3-phosphate acyltransferase esterifies an acyl-group to the sn-1 position of sn-glycerol 3-phosphate to form 1-acyl-sn-glycerol 3-phosphate (lysophosphatidic acid or LPA). The next three steps are localized to the endoplasmic reticulum membrane. The enzyme 1-acyl-sn-glycerol-3-phosphate acyltransferase converts LPA into phosphatidic acid (1,2-diacyl-sn-glycerol 3-phosphate) by esterifying an acyl-group to the sn-2 position of the glycerol backbone. Next, magnesium-dependent phosphatidate phosphatase catalyzes the conversion of phosphatidic acid into diacylglycerol. Last, the enzyme diacylglycerol O-acyltransferase synthesizes triacylglycerol from diacylglycerol and a fatty acyl-CoA.

Steps:
1. NADH + Dihydroxyacetone phosphate + Hydrogen Ion => NAD + Glycerol 3-phosphate; catalyst: Glycerol-3-phosphate dehydrogenase [NAD(+)], cytoplasmic (GPD1)
2. Decanoyl-CoA + Glycerol 3-phosphate => Coenzyme A + LPA(10:0/0:0); catalyst: Glycerol-3-phosphate acyltransferase 1, mitochondrial (GPAM)
3. Lauroyl-CoA + LPA(10:0/0:0) => Coenzyme A + PA(10:0/12:0); catalyst: 1-acyl-sn-glycerol-3-phosphate acyltransferase alpha (AGPAT1)
4. PA(10:0/12:0) + Water => DG(10:0/12:0/0:0) + Phosphate; catalyst: Phosphatidate phosphatase LPIN1 (LPIN1)
5. DG(10:0/12:0/0:0) + Isoeicosanoyl-CoA => Coenzyme A + TG(10:0/12:0/i-20:0); catalyst: Diacylglycerol O-acyltransferase 1 (DGAT1)

Linked pathways:
Glycolysis via Dihydroxyacetone phosphate

Proteins:
Glycerol-3-phosphate acyltransferase 1, mitochondrial (GPAM, Q9HCL2); Glycerol-3-phosphate dehydrogenase [NAD(+)], cytoplasmic (GPD1, P21695); 1-acyl-sn-glycerol-3-phosphate acyltransferase alpha (AGPAT1, Q99943); Diacylglycerol O-acyltransferase 1 (DGAT1, O75907); Phosphatidate phosphatase LPIN1 (LPIN1, Q14693)

Metabolites:
Coenzyme A; DG(10:0/12:0/0:0); Decanoyl-CoA; Dihydroxyacetone phosphate; Glycerol 3-phosphate; Hydrogen Ion; Isoeicosanoyl-CoA; LPA(10:0/0:0); Lauroyl-CoA; NAD; NADH; PA(10:0/12:0); Phosphate; TG(10:0/12:0/i-20:0); Water

References:
PMID 18238778, PMID 21873652, PMID 16214399, PMID 8944226, PMID 24549054, PMID 7772607, PMID 14702039, PMID 17974005

Pathway: De Novo Triacylglycerol Biosynthesis TG(10:0/12:0/i-20:0) (SMP0031731, PW032630)